Terpenoid backbone biosynthesis in an organism or community that the file does not name
Subsystem of SRR9220598.asm1 (Gibbons-Lab/2021_microbiome_course_data), a genome-scale metabolic model of an organism or community that the file does not name. It holds 7 reactions and 5 genes.
The model file names no subsystems; reactions are grouped by the subsystem or pathway that their identifiers have in BiGG, VMH, KEGG or MetaCyc, so a group may be only a fragment of its pathway.

reaction | equation | compartment | EC | gene rule | PMID
HMGL: Hydroxymethylglutaryl-CoA lyase | Hydroxymethylglutaryl CoA => Acetoacetate + Acetyl-CoA | cytosol | 4.1.3.4 | k141_124_76 | -
MECDPDH4E | 2-C-methyl-D-erythritol 2,4-cyclodiphosphate + Reduced ferredoxin + H+ <=> Oxidized ferredoxin + 1-hydroxy-2-methyl-2-(E)-butenyl 4-diphosphate + H2O | cytosol | - | k141_106_109 | -
DMPPS_syn: 1-hydroxy-2-methyl-2-(E)-butenyl 4-diphosphate reductase (dmpp) | 1-hydroxy-2-methyl-2-(E)-butenyl 4-diphosphate + H+ + NADPH => Dimethylallyl diphosphate + H2O + NADP+ | cytosol | 1.17.1.2 | k141_88_91 | -
IPDPS_syn: 1-hydroxy-2-methyl-2-(E)-butenyl 4-diphosphate reductase (ipdp) | 1-hydroxy-2-methyl-2-(E)-butenyl 4-diphosphate + H+ + NADPH => H2O + Isopentenyl diphosphate + NADP+ | cytosol | 1.17.1.2 | k141_88_91 | -
GGTT: Geranylgeranyltranstransferase | Geranylgeranyl diphosphate + Isopentenyl diphosphate => All trans Pentaprenyl diphosphate + Diphosphate | cytosol | 2.5.1.81 | k141_139_152 or k141_48_101 | -
PPTT: Trans pentaprenyltranstransferase | Isopentenyl diphosphate + All trans Pentaprenyl diphosphate => All trans Hexaprenyl diphosphate + Diphosphate | cytosol | 2.5.1.- | k141_48_101 | -
MECDPDH_syn: 2C-methyl-D-erythritol 2,4 cyclodiphosphate dehydratase | 2-C-methyl-D-erythritol 2,4-cyclodiphosphate + NADPH => 1-hydroxy-2-methyl-2-(E)-butenyl 4-diphosphate + H2O + NADP+ | cytosol | - | k141_106_109 | -

Genes: k141_88_91, k141_139_152, k141_48_101, k141_124_76, k141_106_109